# Metabolic pathways - Rhizobium indicum (part 5 of 10)
KEGG pathway rii01100
Organism: Rhizobium indicum (Prokaryotes > Bacteria > Alphaproteobacteria > Rhizobium)
Genes are placed on KEGG's reference pathway by orthology. The organism may not use every step.

## Leucine degradation, leucine => acetoacetate + acetyl-CoA (module M00036, partly present)
6) 3-Methylcrotonyl-CoA <=> 3-Methylglutaconyl-CoA. ATP + 3-Methylcrotonyl-CoA + HCO3- <=> ADP + Orthophosphate + 3-Methylglutaconyl-CoA (R04138, EC 6.4.1.4). Catalysed by 3-methylcrotonyl-CoA carboxylase alpha subunit: FFM53_035415; 3-methylcrotonyl-CoA carboxylase beta subunit: FFM53_035420.
7) 3-Methylglutaconyl-CoA <=> (S)-3-Hydroxy-3-methylglutaryl-CoA. Reaction R02085. No gene is listed for this step.
8) (S)-3-Hydroxy-3-methylglutaryl-CoA <=> Acetoacetate. Reaction R01360. No gene is listed for this step.

## Formaldehyde assimilation, serine pathway (module M00346, partly present)
1) Glycine <=> L-Serine. Reaction R00945 (FFM53_004900, FFM53_034260), as in step 1 of module M00140.
2) L-Serine <=> Hydroxypyruvate. Reaction R00588. No gene is listed for this step.
3) Hydroxypyruvate <=> D-Glycerate. D-Glycerate + NAD+ <=> Hydroxypyruvate + NADH + H+ (R01388, EC 1.1.1.26, 1.1.1.81). Catalysed by glyoxylate reductase: FFM53_012555; glyoxylate/hydroxypyruvate reductase: FFM53_012340, FFM53_027195.
4) D-Glycerate <=> 2-Phospho-D-glycerate. D-Glycerate + ATP <=> 2-Phospho-D-glycerate + ADP (R08572, EC 2.7.1.165). Catalysed by glycerate 2-kinase: FFM53_003200.
5) 2-Phospho-D-glycerate <=> Phosphoenolpyruvate. Reaction R00658 (eno), as in step 5 of module M00002.
6) Phosphoenolpyruvate <=> Oxaloacetate. Reaction R00345 (ppc), as in step 3 of module M00173.
7) Oxaloacetate <=> (S)-Malate. Reaction R00342 (mdh), as in step 10 of module M00009.
8) (S)-Malate <=> L-Malyl-CoA. Reaction R01256. No gene is listed for this step.
9) L-Malyl-CoA <=> Glyoxylate. Reaction R00473. No gene is listed for this step.
10) Glyoxylate <=> Glycine. Reaction R00588. No gene is listed for this step.

## De novo pyrimidine biosynthesis, glutamine (+ PRPP) => UMP (module M00051, partly present)
1) L-Glutamine <=> Carbamoyl phosphate. 2 ATP + L-Glutamine + HCO3- + H2O <=> 2 ADP + Orthophosphate + L-Glutamate + Carbamoyl phosphate (R00575, EC 6.3.5.5). Catalysed by carbamoyl-phosphate synthase large subunit: carB (FFM53_019970); carbamoyl-phosphate synthase small subunit: carA (FFM53_020015).
2) Carbamoyl phosphate <=> N-Carbamoyl-L-aspartate. Carbamoyl phosphate + L-Aspartate <=> Orthophosphate + N-Carbamoyl-L-aspartate (R01397, EC 2.1.3.2). Catalysed by aspartate carbamoyltransferase catalytic subunit: FFM53_004235.
3) N-Carbamoyl-L-aspartate <=> (S)-Dihydroorotate. (S)-Dihydroorotate + H2O <=> N-Carbamoyl-L-aspartate (R01993, EC 3.5.2.3). Catalysed by dihydroorotase: FFM53_004240, pyrC (FFM53_010750), FFM53_025860, FFM53_029965.
4) (S)-Dihydroorotate <=> Orotate. (S)-Dihydroorotate + Quinone <=> Orotate + Hydroquinone (R01868, EC 1.3.5.2). Catalysed by dihydroorotate dehydrogenase: FFM53_010345.
5) Orotate + 5-Phospho-alpha-D-ribose 1-diphosphate <=> Orotidine 5'-phosphate. Orotidine 5'-phosphate + Diphosphate <=> Orotate + 5-Phospho-alpha-D-ribose 1-diphosphate (R01870, EC 2.4.2.10). Catalysed by orotate phosphoribosyltransferase: FFM53_010710.
6) Orotidine 5'-phosphate <=> UMP. Orotidine 5'-phosphate <=> UMP + CO2 (R00965, EC 4.1.1.23). Catalysed by orotidine-5'-phosphate decarboxylase: pyrF (FFM53_011630).

## Ubiquinone biosynthesis, prokaryotes, chorismate (+ polyprenyl-PP) => ubiquinol (module M00117, partly present)
1) Chorismate <=> 4-Hydroxybenzoate. Reaction R01302. No gene is listed for this step.
2) 4-Hydroxybenzoate + all-trans-Polyprenyl diphosphate <=> 4-Hydroxy-3-polyprenylbenzoate. all-trans-Polyprenyl diphosphate + 4-Hydroxybenzoate <=> 4-Hydroxy-3-polyprenylbenzoate + Diphosphate (R05000, EC 2.5.1.39). Catalysed by 4-hydroxybenzoate polyprenyltransferase: FFM53_008375, FFM53_023025.
3) 4-Hydroxy-3-polyprenylbenzoate <=> 2-Polyprenylphenol. 2-Polyprenylphenol + CO2 <=> 4-Hydroxy-3-polyprenylbenzoate (R04985, EC 4.1.1.98). Catalysed by flavin prenyltransferase: FFM53_014715.
4) 2-Polyprenylphenol <=> 2-Polyprenyl-6-hydroxyphenol. Reaction R08768. No gene is listed for this step.
5) 2-Polyprenyl-6-hydroxyphenol <=> 2-Polyprenyl-6-methoxyphenol. 2-Polyprenyl-6-hydroxyphenol + S-Adenosyl-L-methionine <=> 2-Polyprenyl-6-methoxyphenol + S-Adenosyl-L-homocysteine (R08769, EC 2.1.1.222). Catalysed by 2-polyprenyl-6-hydroxyphenyl methylase / 3-demethylubiquinone-9 3-methyltransferase: ubiG (FFM53_015630).
6) 2-Polyprenyl-6-methoxyphenol <=> 2-Methoxy-6-all-trans-polyprenyl-1,4-benzoquinol. 2-Polyprenyl-6-methoxyphenol + Oxygen <=> 2-Methoxy-6-all-trans-polyprenyl-1,4-benzoquinol + H2O (R12658, EC 1.14.13.-). Catalysed by 2-octaprenyl-6-methoxyphenol hydroxylase: FFM53_002090, FFM53_014175.
7) 2-Methoxy-6-all-trans-polyprenyl-1,4-benzoquinol <=> 5-Methoxy-2-methyl-3-(all-trans-polyprenyl)benzene-1,4-diol. S-Adenosyl-L-methionine + 2-Methoxy-6-all-trans-polyprenyl-1,4-benzoquinol <=> S-Adenosyl-L-homocysteine + 5-Methoxy-2-methyl-3-(all-trans-polyprenyl)benzene-1,4-diol (R09737, EC 2.1.1.201). Catalysed by demethylmenaquinone methyltransferase / 2-methoxy-6-polyprenyl-1,4-benzoquinol methylase: ubiE (FFM53_011410).
8) 5-Methoxy-2-methyl-3-(all-trans-polyprenyl)benzene-1,4-diol <=> 3-Demethylubiquinol. Reaction R12067. No gene is listed for this step.
9) 3-Demethylubiquinol <=> Ubiquinol. S-Adenosyl-L-methionine + 3-Demethylubiquinol <=> S-Adenosyl-L-homocysteine + Ubiquinol (R12657, EC 2.1.1.64). Catalysed by 2-polyprenyl-6-hydroxyphenyl methylase / 3-demethylubiquinone-9 3-methyltransferase: ubiG.

## Tyrosine degradation, tyrosine => homogentisate (module M00044, partly present)
1) L-Tyrosine <=> 3-(4-Hydroxyphenyl)pyruvate. L-Tyrosine + 2-Oxoglutarate <=> 3-(4-Hydroxyphenyl)pyruvate + L-Glutamate (R00734, EC 2.6.1.1, 2.6.1.9). Catalysed by aspartate aminotransferase: FFM53_019850, FFM53_024530, FFM53_027120, FFM53_036125; aspartate aminotransferase: FFM53_014665; histidinol-phosphate aminotransferase: FFM53_005615, FFM53_013845, FFM53_015360.
2) 3-(4-Hydroxyphenyl)pyruvate <=> Homogentisate. 3-(4-Hydroxyphenyl)pyruvate + Oxygen <=> Homogentisate + CO2 (R02521, EC 1.13.11.27). Catalysed by 4-hydroxyphenylpyruvate dioxygenase: hppD (FFM53_003505).
3) Homogentisate <=> 4-Maleylacetoacetate. Homogentisate + Oxygen <=> 4-Maleylacetoacetate (R02519, EC 1.13.11.5). Catalysed by homogentisate 1,2-dioxygenase: FFM53_003500.
4) 4-Maleylacetoacetate <=> 4-Fumarylacetoacetate (R03181, EC 5.2.1.2). Catalysed by maleylacetoacetate isomerase: maiA (FFM53_003490), maiA (FFM53_024345).
5) 4-Fumarylacetoacetate <=> Acetoacetate + Fumarate. Acetoacetate + Fumarate <=> 4-Fumarylacetoacetate + H2O (R01364, EC 3.7.1.2). Catalysed by fumarylacetoacetate (FAA) hydrolase: FFM53_003495.

## Pyridoxal phosphate biosynthesis, erythrose-4P => pyridoxal-P (module M00124, partly present)
1) D-Erythrose 4-phosphate <=> 4-Phospho-D-erythronate. Reaction R01825. No gene is listed for this step.
2) 4-Phospho-D-erythronate <=> 2-Oxo-3-hydroxy-4-phosphobutanoate. Reaction R04210. No gene is listed for this step.
3) 2-Oxo-3-hydroxy-4-phosphobutanoate <=> O-Phospho-4-hydroxy-L-threonine. O-Phospho-4-hydroxy-L-threonine + 2-Oxoglutarate <=> 2-Oxo-3-hydroxy-4-phosphobutanoate + L-Glutamate (R05085, EC 2.6.1.52). Catalysed by phosphoserine aminotransferase: FFM53_017410.
4) O-Phospho-4-hydroxy-L-threonine <=> 2-Amino-3-oxo-4-phosphonooxybutyrate. O-Phospho-4-hydroxy-L-threonine + NAD+ <=> 2-Amino-3-oxo-4-phosphonooxybutyrate + NADH + H+ (R05681, EC 1.1.1.262). Catalysed by 4-hydroxythreonine-4-phosphate dehydrogenase: pdxA (FFM53_005180).
5) 2-Amino-3-oxo-4-phosphonooxybutyrate <=> 3-Amino-2-oxopropyl phosphate. 2-Amino-3-oxo-4-phosphonooxybutyrate <=> 3-Amino-2-oxopropyl phosphate + CO2 (R07406, EC 1.1.1.262). Catalysed by 4-hydroxythreonine-4-phosphate dehydrogenase: pdxA.
6) 3-Amino-2-oxopropyl phosphate <=> Pyridoxine phosphate. 3-Amino-2-oxopropyl phosphate + 1-Deoxy-D-xylulose 5-phosphate <=> Pyridoxine phosphate + Orthophosphate + 2 H2O (R05838, EC 2.6.99.2). Catalysed by pyridoxine 5-phosphate synthase: FFM53_021775.
7) Pyridoxine phosphate <=> Pyridoxal phosphate. Pyridoxine phosphate + Oxygen <=> Hydrogen peroxide + Pyridoxal phosphate (R00278, EC 1.4.3.5). Catalysed by pyridoxamine 5'-phosphate oxidase: FFM53_007435, pdxH (FFM53_008150).

## Betaine degradation, bacteria, betaine => pyruvate (module M00975, partly present)
1) Betaine <=> N,N-Dimethylglycine. Betaine + NADH + H+ + Oxygen <=> N,N-Dimethylglycine + NAD+ + Formaldehyde + H2O (R13016, EC 1.14.13.251). Catalysed by glycine betaine monooxygenase A: FFM53_008335, FFM53_027535; glycine betaine monooxygenase B: FFM53_027540.
2) N,N-Dimethylglycine <=> Sarcosine. Reaction R01564 or R01565 or R13028. No gene is listed for this step.
3) Sarcosine <=> Glycine. Sarcosine + H2O + Oxygen <=> Glycine + Formaldehyde + Hydrogen peroxide (R00610, EC 1.5.3.1). Catalysed by sarcosine oxidase, subunit alpha: FFM53_016560; sarcosine oxidase, subunit beta: FFM53_016545, FFM53_034280; sarcosine oxidase, subunit delta: FFM53_016555, FFM53_034275; sarcosine oxidase, subunit gamma: FFM53_016565, soxG (FFM53_034265). Alternatively: Sarcosine + Tetrahydrofolate + Oxygen <=> Glycine + 5,10-Methylenetetrahydrofolate + Hydrogen peroxide (R12967, EC 1.5.3.24). Catalysed by sarcosine oxidase, subunit alpha: FFM53_016560; sarcosine oxidase, subunit beta: FFM53_016545, FFM53_034280; sarcosine oxidase, subunit delta: FFM53_016555, FFM53_034275; sarcosine oxidase, subunit gamma: FFM53_016565, soxG.
4) Glycine <=> L-Serine. Reaction R00945 (FFM53_004900, FFM53_034260), as in step 1 of module M00140.
5) L-Serine <=> Pyruvate. L-Serine <=> Pyruvate + Ammonia (R00220, EC 4.3.1.17, 4.3.1.19). Catalysed by L-serine dehydratase: FFM53_000870; threonine dehydratase: ilvA (FFM53_003430), FFM53_008370, FFM53_016940; L-serine/L-threonine ammonia-lyase: FFM53_013505.

## Thiamine biosynthesis, prokaryotes, AIR (+ DXP/glycine) => TMP/TPP (module M00895, partly present)
1) Sulfur-carrier protein <=> Adenylyl-[sulfur-carrier protein]. Reaction R07459. No gene is listed for this step.
2) Adenylyl-[sulfur-carrier protein] <=> Thiocarboxy-[sulfur-carrier protein]. Reaction R07461. No gene is listed for this step.
3) New starting compound: Glycine <=> Iminoglycine. Glycine + Oxygen <=> Iminoglycine + Hydrogen peroxide (R07463, EC 1.4.3.19). Catalysed by glycine oxidase: FFM53_019095, thiO (FFM53_032050).
4) 1-Deoxy-D-xylulose 5-phosphate + Iminoglycine + Thiocarboxy-[sulfur-carrier protein] <=> 2-[(2R,5Z)-2-Carboxy-4-methylthiazol-5(2H)-ylidene]ethyl phosphate. 1-Deoxy-D-xylulose 5-phosphate + Iminoglycine + Thiocarboxy-[sulfur-carrier protein] <=> 2-[(2R,5Z)-2-Carboxy-4-methylthiazol-5(2H)-ylidene]ethyl phosphate + Sulfur-carrier protein + 2 H2O (R10247, EC 2.8.1.10). Catalysed by thiazole synthase: FFM53_032040.
5) 2-[(2R,5Z)-2-Carboxy-4-methylthiazol-5(2H)-ylidene]ethyl phosphate <=> 2-(2-Carboxy-4-methylthiazol-5-yl)ethyl phosphate. Reaction R09977. No gene is listed for this step.
6) New starting compound: Aminoimidazole ribotide <=> 4-Amino-2-methyl-5-(phosphooxymethyl)pyrimidine. Aminoimidazole ribotide + S-Adenosyl-L-methionine <=> 4-Amino-2-methyl-5-(phosphooxymethyl)pyrimidine + 5'-Deoxyadenosine + L-Methionine + Formate + CO (R03472, EC 4.1.99.17). Catalysed by phosphomethylpyrimidine synthase: thiC (FFM53_032055).
7) 4-Amino-2-methyl-5-(phosphooxymethyl)pyrimidine <=> 4-Amino-5-hydroxymethyl-2-methylpyrimidine diphosphate. Reaction R04509 (thiD), as in step 3 of module M00899.
8) 4-Amino-5-hydroxymethyl-2-methylpyrimidine diphosphate + 2-(2-Carboxy-4-methylthiazol-5-yl)ethyl phosphate <=> Thiamin monophosphate. 4-Amino-5-hydroxymethyl-2-methylpyrimidine diphosphate + 2-(2-Carboxy-4-methylthiazol-5-yl)ethyl phosphate <=> Thiamin monophosphate + Diphosphate + CO2 (R10712, EC 2.5.1.3). Catalysed by thiamine-phosphate pyrophosphorylase: FFM53_017005, thiE, FFM53_032035.
9) Thiamin monophosphate <=> Thiamin diphosphate. Reaction R00617. No gene is listed for this step.

## Methylcitrate cycle (module M00982, partly present)
1) Oxaloacetate + Propanoyl-CoA <=> 2-Methylcitrate. Reaction R00931. No gene is listed for this step.
2) 2-Methylcitrate <=> 2-Methyl-trans-aconitate. Reaction R11263. No gene is listed for this step.
3) 2-Methyl-trans-aconitate <=> (Z)-But-2-ene-1,2,3-tricarboxylate. Reaction R11264. No gene is listed for this step.
4) (Z)-But-2-ene-1,2,3-tricarboxylate <=> (2S,3R)-3-Hydroxybutane-1,2,3-tricarboxylate. (2S,3R)-3-Hydroxybutane-1,2,3-tricarboxylate <=> (Z)-But-2-ene-1,2,3-tricarboxylate + H2O (R04425, EC 4.2.1.99). Catalysed by aconitate hydratase A / 2-methylisocitrate dehydratase: acnA.
5) (2S,3R)-3-Hydroxybutane-1,2,3-tricarboxylate <=> Succinate. (2S,3R)-3-Hydroxybutane-1,2,3-tricarboxylate <=> Pyruvate + Succinate (R00409, EC 4.1.3.30). Catalysed by isocitrate/methylisocitrate lyase: aceA; methylisocitrate lyase: FFM53_014705.
6) Succinate <=> Fumarate. Reaction R02164 (FFM53_014800, FFM53_014805, sdhC, sdhD), as in step 8 of module M00009.
7) Fumarate <=> (S)-Malate. Reaction R01082 (FFM53_000045, fumC), as in step 9 of module M00009.
8) (S)-Malate <=> Oxaloacetate. Reaction R00342 (mdh), as in step 10 of module M00009.

## Pantothenate biosynthesis, valine/L-aspartate => pantothenate (module M00119, partly present)
1) L-Valine <=> 3-Methyl-2-oxobutanoic acid. Reaction R01214 (FFM53_006440, FFM53_021905), as in step 5 of module M00019.
2) 3-Methyl-2-oxobutanoic acid <=> 2-Dehydropantoate. 5,10-Methylenetetrahydrofolate + 3-Methyl-2-oxobutanoic acid + H2O <=> Tetrahydrofolate + 2-Dehydropantoate (R01226, EC 2.1.2.11). Catalysed by 3-methyl-2-oxobutanoate hydroxymethyltransferase: panB (FFM53_024805), FFM53_030910, FFM53_032435.
3) 2-Dehydropantoate <=> (R)-Pantoate. (R)-Pantoate + NADP+ <=> 2-Dehydropantoate + NADPH + H+ (R02472, EC 1.1.1.169). Catalysed by 2-dehydropantoate 2-reductase: FFM53_003710.
4) New starting compound: L-Aspartate <=> beta-Alanine. Reaction R00489. No gene is listed for this step.
5) (R)-Pantoate + beta-Alanine <=> Pantothenate. ATP + (R)-Pantoate + beta-Alanine <=> AMP + Diphosphate + Pantothenate (R02473, EC 6.3.2.1). Catalysed by pantoate--beta-alanine ligase: FFM53_024810.

## Proline metabolism (module M00972, partly present)
1) L-Ornithine <=> L-Glutamate 5-semialdehyde. L-Ornithine + 2-Oxoglutarate <=> L-Glutamate 5-semialdehyde + L-Glutamate (R00667, EC 2.6.1.13). Catalysed by ornithine--oxo-acid transaminase: FFM53_015080.
2) L-Glutamate 5-semialdehyde <=> (S)-1-Pyrroline-5-carboxylate. L-Glutamate 5-semialdehyde <=> (S)-1-Pyrroline-5-carboxylate + H2O (R03314). Non-enzymatic.
3) (S)-1-Pyrroline-5-carboxylate <=> L-Proline. L-Proline + NAD+ <=> (S)-1-Pyrroline-5-carboxylate + NADH + H+ (R01248, EC 1.5.1.2). Catalysed by pyrroline-5-carboxylate reductase: FFM53_019760, FFM53_024470. Alternatively: Reaction R01251 (FFM53_019760, FFM53_024470), as in step 4 of module M00015.
4) L-Proline <=> (S)-1-Pyrroline-5-carboxylate. Reaction R01253 (putA), as in step 1 of module M00970.

## GDP-D-Rha4N biosynthesis, Fru-6P => GDP-D-Rha4N (module M01006, partly present)
1) D-Fructose 6-phosphate <=> D-Mannose 6-phosphate. Reaction R00772. No gene is listed for this step.
2) D-Mannose 6-phosphate <=> D-Mannose 1-phosphate (R01818, EC 5.4.2.8). Catalysed by phosphomannomutase: FFM53_018675; mannose-1-phosphate guanylyltransferase / phosphomannomutase: FFM53_035130.
3) D-Mannose 1-phosphate <=> GDP-mannose. GTP + D-Mannose 1-phosphate <=> Diphosphate + GDP-mannose (R00885, EC 2.7.7.13). Catalysed by mannose-1-phosphate guanylyltransferase: FFM53_018670; mannose-1-phosphate guanylyltransferase / phosphomannomutase: FFM53_035130.
4) GDP-mannose <=> GDP-4-dehydro-6-deoxy-D-mannose. Reaction R00888 (gmd), as in step 1 of module M01018.
5) GDP-4-dehydro-6-deoxy-D-mannose <=> GDP-4-amino-4,6-dideoxy-alpha-D-mannose. GDP-4-amino-4,6-dideoxy-alpha-D-mannose + 2-Oxoglutarate <=> GDP-4-dehydro-6-deoxy-D-mannose + L-Glutamate (R10460, EC 2.6.1.102). Catalysed by perosamine synthetase: FFM53_009040, FFM53_012070.

## Phenylalanine biosynthesis, chorismate => phenylpyruvate => phenylalanine (module M00024, partly present)
1) Chorismate <=> Prephenate (R01715, EC 5.4.99.5). Catalysed by chorismate mutase: FFM53_014270.
2) Prephenate <=> Phenylpyruvate. Prephenate <=> Phenylpyruvate + H2O + CO2 (R01373, EC 4.2.1.51). Catalysed by prephenate dehydratase: FFM53_012585.
3) Phenylpyruvate <=> L-Phenylalanine. L-Phenylalanine + 2-Oxoglutarate <=> Phenylpyruvate + L-Glutamate (R00694, EC 2.6.1.1, 2.6.1.9). Catalysed by aspartate aminotransferase: FFM53_019850, FFM53_024530, FFM53_027120, FFM53_036125; aspartate aminotransferase: FFM53_014665; histidinol-phosphate aminotransferase: FFM53_005615, FFM53_013845, FFM53_015360.

## GABA (gamma-Aminobutyrate) shunt (module M00027, partly present)
1) L-Glutamate <=> 4-Aminobutanoate. Reaction R00261. No gene is listed for this step.
2) 4-Aminobutanoate <=> Succinate semialdehyde. 4-Aminobutanoate + 2-Oxoglutarate <=> Succinate semialdehyde + L-Glutamate (R01648, EC 2.6.1.19). Catalysed by 4-aminobutyrate aminotransferase: FFM53_012820.
3) Succinate semialdehyde <=> Succinate. Succinate semialdehyde + NAD+ + H2O <=> Succinate + NADH + H+ (R00713, EC 1.2.1.16). Catalysed by succinate-semialdehyde dehydrogenase / glutarate-semialdehyde dehydrogenase: FFM53_012825, FFM53_027215, FFM53_027345, FFM53_032660, FFM53_035110. Alternatively: Succinate semialdehyde + NADP+ + H2O <=> Succinate + NADPH + H+ (R00714, EC 1.2.1.16, 1.2.1.79). Catalysed by succinate-semialdehyde dehydrogenase / glutarate-semialdehyde dehydrogenase: FFM53_012825, FFM53_027215, FFM53_027345, FFM53_032660, FFM53_035110.

## Methionine degradation (module M00035, partly present)
1) L-Methionine <=> S-Adenosyl-L-methionine. Orthophosphate + Diphosphate + S-Adenosyl-L-methionine <=> ATP + L-Methionine + H2O (R00177, EC 2.5.1.6). Catalysed by S-adenosylmethionine synthetase: FFM53_011320.
2) S-Adenosyl-L-methionine <=> S-Adenosyl-L-homocysteine. S-Adenosyl-L-methionine + DNA cytosine <=> S-Adenosyl-L-homocysteine + 5-Methylcytosine in DNA (R04858, EC 2.1.1.37). Catalysed by DNA (cytosine-5)-methyltransferase 1: FFM53_013660.
3) S-Adenosyl-L-homocysteine <=> L-Homocysteine. S-Adenosyl-L-homocysteine + H2O <=> Adenosine + L-Homocysteine (R00192, EC 3.13.2.1). Catalysed by adenosylhomocysteinase: FFM53_008860, FFM53_013170.
4) L-Serine + L-Homocysteine <=> L-Cystathionine. Reaction R01290. No gene is listed for this step.

## GABA biosynthesis, prokaryotes, putrescine => GABA (module M00136, partly present)
1) Putrescine <=> gamma-L-Glutamylputrescine. Reaction R07414. No gene is listed for this step.
2) gamma-L-Glutamylputrescine <=> gamma-Glutamyl-gamma-aminobutyraldehyde. gamma-L-Glutamylputrescine + H2O + Oxygen <=> gamma-Glutamyl-gamma-aminobutyraldehyde + Ammonia + Hydrogen peroxide (R07415, EC 1.4.3.-). Catalysed by gamma-glutamylputrescine oxidase: FFM53_009380.
3) gamma-Glutamyl-gamma-aminobutyraldehyde <=> 4-(L-gamma-Glutamylamino)butanoate. gamma-Glutamyl-gamma-aminobutyraldehyde + NAD+ + H2O <=> 4-(L-gamma-Glutamylamino)butanoate + NADH + H+ (R07417, EC 1.2.1.99). Catalysed by 4-(gamma-glutamylamino)butanal dehydrogenase: FFM53_034300. Alternatively: gamma-Glutamyl-gamma-aminobutyraldehyde + NADP+ + H2O <=> 4-(L-gamma-Glutamylamino)butanoate + NADPH + H+ (R07418, EC 1.2.1.99). Catalysed by 4-(gamma-glutamylamino)butanal dehydrogenase: FFM53_034300.
4) 4-(L-gamma-Glutamylamino)butanoate <=> 4-Aminobutanoate. Reaction R07419. No gene is listed for this step.

## CMP-KDO biosynthesis, ribulose-5P => CMP-KDO (module M00063, partly present)
1) D-Ribulose 5-phosphate <=> D-Arabinose 5-phosphate. D-Arabinose 5-phosphate <=> D-Ribulose 5-phosphate (R01530, EC 5.3.1.13). Catalysed by arabinose-5-phosphate isomerase: FFM53_016800.
2) D-Arabinose 5-phosphate <=> 3-Deoxy-D-manno-octulosonate 8-phosphate. 3-Deoxy-D-manno-octulosonate 8-phosphate + Orthophosphate <=> Phosphoenolpyruvate + D-Arabinose 5-phosphate + H2O (R03254, EC 2.5.1.55). Catalysed by 2-dehydro-3-deoxyphosphooctonate aldolase (KDO 8-P synthase): kdsA (FFM53_002320).
3) 3-Deoxy-D-manno-octulosonate 8-phosphate <=> 3-Deoxy-D-manno-octulosonate. Reaction R03350. No gene is listed for this step.
4) 3-Deoxy-D-manno-octulosonate <=> CMP-3-deoxy-D-manno-octulosonate. CTP + 3-Deoxy-D-manno-octulosonate <=> Diphosphate + CMP-3-deoxy-D-manno-octulosonate (R03351, EC 2.7.7.38). Catalysed by 3-deoxy-manno-octulosonate cytidylyltransferase (CMP-KDO synthetase): FFM53_012580.

## C4-dicarboxylic acid cycle, phosphoenolpyruvate carboxykinase type (module M00170, partly present)
1) Phosphoenolpyruvate <=> Oxaloacetate. Reaction R00345 (ppc), as in step 3 of module M00173.
2) Oxaloacetate <=> L-Aspartate. L-Aspartate + 2-Oxoglutarate <=> Oxaloacetate + L-Glutamate (R00355, EC 2.6.1.1). Catalysed by aspartate aminotransferase: FFM53_019850, FFM53_024530, FFM53_027120, FFM53_036125; aspartate aminotransferase: FFM53_014665.
3) L-Aspartate <=> Oxaloacetate. Reaction R00355 (FFM53_019850, FFM53_024530, FFM53_027120, FFM53_036125, FFM53_014665), as in step 2 of module M00170.
4) Oxaloacetate <=> Phosphoenolpyruvate. ATP + Oxaloacetate <=> ADP + Phosphoenolpyruvate + CO2 (R00341, EC 4.1.1.49). Catalysed by phosphoenolpyruvate carboxykinase (ATP): FFM53_013140.

## Isoleucine biosynthesis, pyruvate => 2-oxobutanoate (module M00535, partly present)
1) Pyruvate <=> (R)-2-Methylmalate. Reaction R07399. No gene is listed for this step.
2) (R)-2-Methylmalate <=> 2-Methylmaleate. (R)-2-Methylmalate <=> 2-Methylmaleate + H2O (R03896, EC 4.2.1.35). Catalysed by 3-isopropylmalate/(R)-2-methylmalate dehydratase large subunit: leuC; 3-isopropylmalate/(R)-2-methylmalate dehydratase small subunit: leuD.
3) 2-Methylmaleate <=> D-erythro-3-Methylmalate. 2-Methylmaleate + H2O <=> D-erythro-3-Methylmalate (R03898, EC 4.2.1.35). Catalysed by 3-isopropylmalate/(R)-2-methylmalate dehydratase large subunit: leuC; 3-isopropylmalate/(R)-2-methylmalate dehydratase small subunit: leuD.
4) D-erythro-3-Methylmalate <=> 2-Oxobutanoate. 2-Oxobutanoate + CO2 + NADH + H+ <=> D-erythro-3-Methylmalate + NAD+ (R00994, EC 1.1.1.85). Catalysed by 3-isopropylmalate dehydrogenase: leuB.

## Ketone body biosynthesis, acetyl-CoA => acetoacetate/3-hydroxybutyrate/acetone (module M00088, partly present)
1) Acetyl-CoA <=> Acetoacetyl-CoA. Reaction R00238 (FFM53_010245, FFM53_013885, FFM53_024735, FFM53_035440), as in step 28 of module M00087.
2) Acetoacetyl-CoA + Acetyl-CoA <=> (S)-3-Hydroxy-3-methylglutaryl-CoA. Reaction R01978. No gene is listed for this step.
3) (S)-3-Hydroxy-3-methylglutaryl-CoA <=> Acetoacetate + Acetyl-CoA. Reaction R01360. No gene is listed for this step.
4) Acetoacetate <=> (R)-3-Hydroxybutanoate. (R)-3-Hydroxybutanoate + NAD+ <=> Acetoacetate + NADH + H+ (R01361, EC 1.1.1.30). Catalysed by 3-hydroxybutyrate dehydrogenase: FFM53_006550, FFM53_019200, FFM53_034340.
5) From the product of step 3: Acetoacetate <=> Acetone. Acetoacetate <=> Acetone + CO2 (R01366, EC 4.1.1.4). Catalysed by acetoacetate decarboxylase: FFM53_006555, FFM53_034345.

## Hydroxyproline degradation, trans-4-hydroxy-L-proline => 2-oxoglutarate (module M00948, partly present)
1) Hydroxyproline <=> cis-4-Hydroxy-D-proline (R03296, EC 5.1.1.8). Catalysed by 4-hydroxyproline epimerase: FFM53_034330.
2) cis-4-Hydroxy-D-proline <=> 1-Pyrroline-4-hydroxy-2-carboxylate. Reaction R11428. No gene is listed for this step.
3) 1-Pyrroline-4-hydroxy-2-carboxylate <=> 2,5-Dioxopentanoate. 1-Pyrroline-4-hydroxy-2-carboxylate + H2O <=> 2,5-Dioxopentanoate + Ammonia (R02280, EC 3.5.4.22). Catalysed by 1-pyrroline-4-hydroxy-2-carboxylate deaminase: FFM53_035275.
4) 2,5-Dioxopentanoate <=> 2-Oxoglutarate. 2,5-Dioxopentanoate + NADP+ + H2O <=> 2-Oxoglutarate + NADPH + H+ (R00264, EC 1.2.1.26, 1.2.1.3). Catalysed by aldehyde dehydrogenase (NAD+): FFM53_024295, FFM53_027205; 2,5-dioxopentanoate dehydrogenase: FFM53_025560.

## UDP-MurNAc biosynthesis, anhMurNAc => UDP-MurNAc (module M00996, partly present)
1) 1,6-Anhydro-N-acetyl-beta-muramate <=> N-Acetylmuramic acid 6-phosphate. ATP + 1,6-Anhydro-N-acetyl-beta-muramate + H2O <=> ADP + N-Acetylmuramic acid 6-phosphate (R12755, EC 2.7.1.170). Catalysed by anhydro-N-acetylmuramic acid kinase: FFM53_000635.
2) N-Acetylmuramic acid 6-phosphate <=> N-Acetylmuramate. Reaction R11785. No gene is listed for this step.
3) N-Acetylmuramate <=> N-Acetylmuramic acid alpha-1-phosphate. N-Acetylmuramate + ATP <=> N-Acetylmuramic acid alpha-1-phosphate + ADP (R11024, EC 2.7.1.221). Catalysed by N-acetylmuramate 1-kinase: tsaE (FFM53_013180).
4) N-Acetylmuramic acid alpha-1-phosphate <=> UDP-N-acetylmuramate. N-Acetylmuramic acid alpha-1-phosphate + UTP <=> UDP-N-acetylmuramate + Diphosphate (R11025, EC 2.7.7.99). Catalysed by N-acetyl-alpha-D-muramate 1-phosphate uridylyltransferase: FFM53_013185.

## C10-C20 isoprenoid biosynthesis, bacteria (module M00364, partly present)
1) Dimethylallyl diphosphate + Isopentenyl diphosphate <=> Geranyl diphosphate. Dimethylallyl diphosphate + Isopentenyl diphosphate <=> Diphosphate + Geranyl diphosphate (R01658, EC 2.5.1.1). Catalysed by farnesyl diphosphate synthase: FFM53_013850.
2) Geranyl diphosphate + Isopentenyl diphosphate <=> trans,trans-Farnesyl diphosphate. Geranyl diphosphate + Isopentenyl diphosphate <=> Diphosphate + trans,trans-Farnesyl diphosphate (R02003, EC 2.5.1.10). Catalysed by farnesyl diphosphate synthase: FFM53_013850.
3) trans,trans-Farnesyl diphosphate + Isopentenyl diphosphate <=> Geranylgeranyl diphosphate. Reaction R02061. No gene is listed for this step.

## GABA biosynthesis, eukaryotes, putrescine => GABA (module M00135, partly present)
1) Putrescine <=> N-Acetylputrescine. Reaction R01156. No gene is listed for this step.
2) N-Acetylputrescine <=> N4-Acetylaminobutanal. N-Acetylputrescine + H2O + Oxygen <=> N4-Acetylaminobutanal + Ammonia + Hydrogen peroxide (R04025, EC 1.4.3.4). Catalysed by monoamine oxidase: FFM53_030520.
3) N4-Acetylaminobutanal <=> 4-Acetamidobutanoate. N4-Acetylaminobutanal + NAD+ + H2O <=> 4-Acetamidobutanoate + NADH + H+ (R05050, EC 1.2.1.3). Catalysed by aldehyde dehydrogenase (NAD+): FFM53_024295, FFM53_027205.
4) 4-Acetamidobutanoate <=> 4-Aminobutanoate. Reaction R01987. No gene is listed for this step.

## Aerobactin biosynthesis, lysine => aerobactin (module M00918, partly present)
1) L-Lysine <=> N6-Hydroxy-L-lysine. L-Lysine + Oxygen + NADPH + H+ <=> N6-Hydroxy-L-lysine + NADP+ + H2O (R00448, EC 1.14.13.59). Catalysed by lysine N6-hydroxylase: FFM53_025065.
2) N6-Hydroxy-L-lysine <=> N6-Acetyl-N6-hydroxy-L-lysine. Acetyl-CoA + N6-Hydroxy-L-lysine <=> CoA + N6-Acetyl-N6-hydroxy-L-lysine (R03168, EC 2.3.1.102). Catalysed by acetyl CoA:N6-hydroxylysine acetyl transferase: FFM53_025050.
3) N6-Acetyl-N6-hydroxy-L-lysine + Citrate <=> N2-Citryl-N6-acetyl-N6-hydroxy-L-lysine. Reaction R10090. No gene is listed for this step.
4) N2-Citryl-N6-acetyl-N6-hydroxy-L-lysine <=> Aerobactin. Reaction R10091. No gene is listed for this step.

## GDP-DDmanHep biosynthesis, sedoheptulose-7P => GDP-DDmanHep (module M01028, partly present)
1) Sedoheptulose 7-phosphate <=> D-glycero-alpha-D-manno-Heptose 7-phosphate (R09769, EC 5.3.1.28). Catalysed by D-sedoheptulose 7-phosphate isomerase: FFM53_035155.
2) D-glycero-alpha-D-manno-Heptose 7-phosphate <=> D-glycero-alpha-D-manno-Heptose 1,7-bisphosphate. D-glycero-alpha-D-manno-Heptose 7-phosphate + ATP <=> D-glycero-alpha-D-manno-Heptose 1,7-bisphosphate + ADP (R09770, EC 2.7.1.168). Catalysed by D-glycero-alpha-D-manno-heptose-7-phosphate kinase: FFM53_035125.
3) D-glycero-alpha-D-manno-Heptose 1,7-bisphosphate <=> D-glycero-alpha-D-manno-Heptose 1-phosphate. Reaction R09771. No gene is listed for this step.
4) D-glycero-alpha-D-manno-Heptose 1-phosphate <=> GDP-D-glycero-alpha-D-manno-heptose. Reaction R09772. No gene is listed for this step.

## CDP-Abe biosynthesis, Glc-1P => CDP-Abe (module M01030, partly present)
1) D-Glucose 1-phosphate <=> CDP-glucose. CTP + D-Glucose 1-phosphate <=> Diphosphate + CDP-glucose (R00956, EC 2.7.7.33). Catalysed by glucose-1-phosphate cytidylyltransferase: rfbF (FFM53_012050).
2) CDP-glucose <=> CDP-4-dehydro-6-deoxy-D-glucose. CDP-glucose <=> CDP-4-dehydro-6-deoxy-D-glucose + H2O (R02426, EC 4.2.1.45). Catalysed by CDP-glucose 4,6-dehydratase: rfbG (FFM53_012055).
3) CDP-4-dehydro-6-deoxy-D-glucose <=> CDP-4-dehydro-3,6-dideoxy-D-glucose. Reaction R03391 or R03392. No gene is listed for this step.
4) CDP-4-dehydro-3,6-dideoxy-D-glucose <=> CDP-abequose. Reaction R08711. No gene is listed for this step.

## Further reactions
* 3-Hydroxypropionyl-CoA <=> Propenoyl-CoA. 3-Hydroxypropionyl-CoA <=> Propenoyl-CoA + H2O (R03045, EC 4.2.1.17). Catalysed by enoyl-CoA hydratase: FFM53_011400; 3-hydroxyacyl-CoA dehydrogenase / enoyl-CoA hydratase / 3-hydroxybutyryl-CoA epimerase: FFM53_010235.
* Catechol <=> 2-Hydroxymuconate semialdehyde. Catechol + Oxygen <=> 2-Hydroxymuconate semialdehyde (R00816, EC 1.13.11.2). Catalysed by catechol 2,3-dioxygenase: FFM53_006245.
* 2-Hydroxymuconate <=> gamma-Oxalocrotonate (R03966, EC 5.3.2.6). Catalysed by 4-oxalocrotonate tautomerase: FFM53_030725.
* 4-Methylcatechol <=> 2-Hydroxy-5-methyl-cis,cis-muconic semialdehyde. 4-Methylcatechol + Oxygen <=> 2-Hydroxy-5-methyl-cis,cis-muconic semialdehyde (R05295, EC 1.13.11.2). Catalysed by catechol 2,3-dioxygenase: FFM53_006245.
* 2-Hydroxy-5-methyl-cis,cis-muconate <=> 2-Oxo-5-methyl-cis-muconate (R05389, EC 5.3.2.6). Catalysed by 4-oxalocrotonate tautomerase: FFM53_030725.
* Acetoacetyl-CoA <=> (R)-3-Hydroxybutanoyl-CoA. (R)-3-Hydroxybutanoyl-CoA + NADP+ <=> Acetoacetyl-CoA + NADPH + H+ (R01977, EC 1.1.1.36). Catalysed by acetoacetyl-CoA reductase: FFM53_013890.
* (2S)-Ethylmalonyl-CoA <=> (2R)-Ethylmalonyl-CoA (R09979, EC 5.1.99.1). Catalysed by methylmalonyl-CoA/ethylmalonyl-CoA epimerase: mce.
